Threonine and Homoserine Biosynthesis in Photobacterium profundum SS9
Subsystem of Photobacterium_profundum_SS9_SEED_model (yw595/SEED), a genome-scale metabolic model of Photobacterium profundum SS9. It holds 4 reactions and 8 genes.

1. L-Homoserine:NAD+ oxidoreductase (rxn01301), EC 1.1.1.3
   NAD + L-Homoserine <=> NADH + H+ + L-Aspartate4-semialdehyde  (cytosol)
   Genes: (peg.2485) or (peg.2778)

2. O-Phospho-L-homoserine phospho-lyase (adding water) (rxn01069), EC 4.2.99.2
   H2O + O-Phospho-L-homoserine => Phosphate + H+ + L-Threonine  (cytosol)
   Genes: peg.2780

3. ATP:L-aspartate 4-phosphotransferase (rxn00337), EC 2.7.2.4
   ATP + L-Aspartate + H+ <=> ADP + 4-Phospho-L-aspartate  (cytosol)
   Genes: (peg.1604) or (peg.1605) or (peg.2485) or (peg.2778) or (peg.5290) or (peg.5506)

4. L-Aspartate-4-semialdehyde:NADP+ oxidoreductase (phosphorylating) (rxn01643), EC 1.2.1.11
   NADPH + 4-Phospho-L-aspartate => NADP + Phosphate + L-Aspartate4-semialdehyde  (cytosol)
   Genes: peg.4853